A KEGG organism pathway
Organism: Pseudomonas beijingensis (Prokaryotes > Bacteria > other Gammaproteobacteria > Pseudomonas)
Derived from the reference map by orthology, which does not show that the pathway is active here.
Only part of this genome's gene assignments is listed here. (part 2 of 2)

Further reactions:
  (R)-Pantoate + beta-Alanine <=> Pantothenate. ATP + (R)-Pantoate + beta-Alanine <=> AMP + Diphosphate + Pantothenate (R02473, EC 6.3.2.1). Catalysed by pantoate--beta-alanine ligase: panC (PSH84_24075).
  L-Homoserine <=> O-Phospho-L-homoserine. ATP + L-Homoserine <=> ADP + O-Phospho-L-homoserine (R01771, EC 2.7.1.39). Catalysed by phosphoserine / homoserine phosphotransferase: thrH (PSH84_05170).
  O-Phospho-L-homoserine <=> L-Threonine. O-Phospho-L-homoserine + H2O <=> L-Threonine + Orthophosphate (R01466, EC 4.2.3.1). Catalysed by threonine synthase: thrC (PSH84_01385), thrC (PSH84_09875), thrC (PSH84_25070).
  L-Arogenate <=> L-Phenylalanine. L-Arogenate <=> L-Phenylalanine + H2O + CO2 (R00691, EC 4.2.1.51). Catalysed by chorismate mutase / prephenate dehydratase: pheA.
  L-Glutamate + L-Cysteine => gamma-L-Glutamyl-L-cysteine. ATP + L-Glutamate + L-Cysteine <=> ADP + Orthophosphate + gamma-L-Glutamyl-L-cysteine (R00894, EC 6.3.2.2). Catalysed by glutamate---cysteine ligase: gshA (PSH84_05990).
  trans,trans-Farnesyl diphosphate <=> di-trans,poly-cis-Undecaprenyl diphosphate. trans,trans-Farnesyl diphosphate + 8 Isopentenyl diphosphate <=> di-trans,poly-cis-Undecaprenyl diphosphate + 8 Diphosphate (R06447, EC 2.5.1.31). Catalysed by undecaprenyl diphosphate synthase: uppS (PSH84_10250).
  Acetyl-CoA <=> Malonyl-CoA. ATP + Acetyl-CoA + HCO3- <=> ADP + Orthophosphate + Malonyl-CoA (R00742, EC 6.4.1.2). Catalysed by acetyl-CoA carboxylase, biotin carboxylase subunit: accC (PSH84_07920); acetyl-CoA carboxylase carboxyl transferase subunit beta: accD (PSH84_23495); acetyl-CoA carboxylase biotin carboxyl carrier protein: accB (PSH84_07925).
  Propanoyl-CoA + Acetyl-CoA <=> 2-Methylacetoacetyl-CoA. Propanoyl-CoA + Acetyl-CoA <=> CoA + 2-Methylacetoacetyl-CoA (R00927, EC 2.3.1.16). Catalysed by acetyl-CoA acyltransferase: fadA.
  cis-beta-D-Glucosyl-2-hydroxycinnamate <=> cis-2-Hydroxycinnamate. cis-beta-D-Glucosyl-2-hydroxycinnamate + H2O <=> cis-2-Hydroxycinnamate + D-Glucose (R04998, EC 3.2.1.21). Catalysed by beta-glucosidase: bglX (PSH84_11440).
  Malonyl-CoA <=> Dodecanoyl-[acyl-carrier protein]. Malonyl-CoA + Acetyl-CoA <=> Dodecanoyl-[acyl-carrier protein] (R11671). Catalysed by 3-oxoacyl-[acyl-carrier protein] reductase: PSH84_08020, PSH84_17995; enoyl-[acyl-carrier protein] reductase I: fabI (PSH84_20635).
  4-Hydroxybenzoyl-CoA <=> 4-Hydroxybenzoate. 4-Hydroxybenzoyl-CoA + H2O <=> 4-Hydroxybenzoate + CoA (R01301, EC 3.1.2.23). Catalysed by 4-hydroxybenzoyl-CoA thioesterase: ybgC (PSH84_02555).
  Pyruvate <=> Phosphoenolpyruvate. ATP + Pyruvate + H2O <=> AMP + Phosphoenolpyruvate + Orthophosphate (R00199, EC 2.7.9.2). Catalysed by pyruvate, water dikinase: ppsA (PSH84_13580).
  Pyruvate <=> Phosphoenolpyruvate. ATP + Pyruvate <=> ADP + Phosphoenolpyruvate (R00200, EC 2.7.1.40). Catalysed by pyruvate kinase: pyk (PSH84_02350), pyk (PSH84_04105).
  Pyruvate <=> Acetyl-CoA. Pyruvate + CoA + NAD+ <=> Acetyl-CoA + CO2 + NADH + H+ (R00209, EC 1.2.1.104). Catalysed by pyruvate dehydrogenase E1 component: aceE (PSH84_07145), mdeB (PSH84_16380); dihydrolipoyl dehydrogenase: lpdA; pyruvate dehydrogenase E2 component (dihydrolipoyllysine-residue acetyltransferase): aceF (PSH84_07140), PSH84_17445.
  Feruloyl-CoA <=> 4-Hydroxy-3-methoxyphenyl-beta-hydroxypropanoyl-CoA. Feruloyl-CoA + H2O <=> 4-Hydroxy-3-methoxyphenyl-beta-hydroxypropanoyl-CoA (R05772, EC 4.1.2.61). Catalysed by feruloyl-CoA hydratase/lyase: PSH84_20065.
  4-Hydroxy-3-methoxyphenyl-beta-hydroxypropanoyl-CoA <=> 4-Hydroxy-3-methoxy-benzaldehyde. 4-Hydroxy-3-methoxyphenyl-beta-hydroxypropanoyl-CoA <=> 4-Hydroxy-3-methoxy-benzaldehyde + Acetyl-CoA (R05773, EC 4.1.2.61). Catalysed by feruloyl-CoA hydratase/lyase: PSH84_20065.
  Sinapyl alcohol <=> Syringyl lignin (R03919, EC 1.11.1.21). Catalysed by catalase-peroxidase: katG (PSH84_08360).
  Dopamine <=> 3,4-Dihydroxyphenylacetaldehyde. Dopamine + H2O + Oxygen <=> 3,4-Dihydroxyphenylacetaldehyde + Ammonia + Hydrogen peroxide (R04300, EC 1.4.3.4). Catalysed by monoamine oxidase: PSH84_26635.
  L-Tyrosine <=> 3-(4-Hydroxyphenyl)pyruvate. L-Tyrosine + 2-Oxoglutarate <=> 3-(4-Hydroxyphenyl)pyruvate + L-Glutamate (R00734, EC 2.6.1.9). Catalysed by histidinol-phosphate aminotransferase: hisC.
  Coniferyl alcohol <=> Guaiacyl lignin (R02596, EC 1.11.1.21). Catalysed by catalase-peroxidase: katG.
  4-Coumaryl alcohol <=> p-Hydroxyphenyl lignin (R04007, EC 1.11.1.21). Catalysed by catalase-peroxidase: katG.
  Dimethylallyl diphosphate <=> tRNA containing 6-isopentenyladenosine. Dimethylallyl diphosphate + tRNA adenine <=> Diphosphate + tRNA containing 6-isopentenyladenosine (R01122, EC 2.5.1.75). Catalysed by tRNA dimethylallyltransferase: miaA (PSH84_07440).
  Dimethylallyl diphosphate <=> 1-Hydroxy-2-methyl-2-butenyl 4-diphosphate. Dimethylallyl diphosphate + 2 Oxidized ferredoxin + H2O <=> 1-Hydroxy-2-methyl-2-butenyl 4-diphosphate + 2 Reduced ferredoxin + 2 H+ (R08210, EC 1.17.7.4). Catalysed by 4-hydroxy-3-methylbut-2-en-1-yl diphosphate reductase: ispH.
  Menaquinone <=> Menaquinol. Menaquinone + H+ + NADH <=> Menaquinol + NAD+ (R02964, EC 1.6.5.2). Catalysed by NAD(P)H dehydrogenase (quinone): wrbA (PSH84_03500).
  Phylloquinol <=> Phylloquinone. Phylloquinone + NADH + H+ <=> Phylloquinol + NAD+ (R03816, EC 1.6.5.2). Catalysed by NAD(P)H dehydrogenase (quinone): wrbA.
  2-Oxoglutarate <=> Succinyl-CoA. 2-Oxoglutarate + CoA + NAD+ <=> Succinyl-CoA + CO2 + NADH + H+ (R08549, EC 1.2.1.105). Catalysed by dihydrolipoyl dehydrogenase: lpdA; 2-oxoglutarate dehydrogenase E2 component (dihydrolipoamide succinyltransferase): odhB (PSH84_04205).
  L-Glutamate <=> 2-Oxoglutarate. 2 L-Glutamate + NADP+ <=> L-Glutamine + 2-Oxoglutarate + NADPH + H+ (R00114, EC 1.4.1.13). Catalysed by glutamate synthase (NADPH) large chain: gltB (PSH84_06815).
  L-Glutamate <=> L-Glutamyl 5-phosphate. ATP + L-Glutamate <=> ADP + L-Glutamyl 5-phosphate (R00239, EC 2.7.2.11). Catalysed by glutamate 5-kinase: proB (PSH84_24320).
  L-Glutamate <=> N-Acetyl-L-glutamate. Acetyl-CoA + L-Glutamate <=> CoA + N-Acetyl-L-glutamate (R00259, EC 2.3.1.1). Catalysed by glutamate N-acetyltransferase / amino-acid N-acetyltransferase: argJ (PSH84_02455); amino-acid N-acetyltransferase: argA (PSH84_27285).
  N-Acetyl-L-glutamate <=> N-Acetyl-L-glutamate 5-phosphate. ATP + N-Acetyl-L-glutamate <=> ADP + N-Acetyl-L-glutamate 5-phosphate (R02649, EC 2.7.2.8). Catalysed by acetylglutamate kinase: argB (PSH84_27895).
  Uroporphyrinogen I <=> Coproporphyrinogen I. Uroporphyrinogen I <=> Coproporphyrinogen I + 4 CO2 (R04972, EC 4.1.1.37). Catalysed by uroporphyrinogen decarboxylase: hemE.
  Heme <=> Heme O. Heme + H2O + trans,trans-Farnesyl diphosphate <=> Heme O + Diphosphate (R07411, EC 2.5.1.141). Catalysed by heme o synthase: cyoE (PSH84_00440), cyoE (PSH84_01495).
  Glycine <=> Hydrogen cyanide. Glycine + 2 Acceptor <=> Hydrogen cyanide + CO2 + 2 Reduced acceptor (R05704, EC 1.4.99.5). Catalysed by hydrogen cyanide synthase HcnA: hcnA (PSH84_21865); hydrogen cyanide synthase HcnB: hcnB (PSH84_21860).
  L-Serine <=> Pyruvate. L-Serine <=> Pyruvate + Ammonia (R00220, EC 4.3.1.19). Catalysed by threonine dehydratase: ilvA (PSH84_19845), PSH84_21415.
  L-Serine <=> O-Phospho-L-serine. O-Phospho-L-serine + H2O <=> L-Serine + Orthophosphate (R00582, EC 3.1.3.3). Catalysed by phosphoserine / homoserine phosphotransferase: thrH.
  O-Phospho-L-serine <=> 3-Phosphonooxypyruvate. O-Phospho-L-serine + 2-Oxoglutarate <=> 3-Phosphonooxypyruvate + L-Glutamate (R04173, EC 2.6.1.52). Catalysed by phosphoserine aminotransferase: serC (PSH84_12855).
  L-Cystathionine <=> L-Cysteine. L-Cystathionine + H2O <=> L-Cysteine + Ammonia + 2-Oxobutanoate (R01001, EC 4.4.1.1). Catalysed by cystathionine gamma-lyase / homocysteine desulfhydrase: PSH84_04400.
  L-Homocysteine <=> L-Methionine. 5-Methyltetrahydropteroyltri-L-glutamate + L-Homocysteine <=> Tetrahydropteroyltri-L-glutamate + L-Methionine (R04405, EC 2.1.1.14). Catalysed by 5-methyltetrahydropteroyltriglutamate--homocysteine methyltransferase: metE (PSH84_02270).
  D-Glycerate <=> 2-Phospho-D-glycerate. D-Glycerate + ATP <=> 2-Phospho-D-glycerate + ADP (R08572, EC 2.7.1.165). Catalysed by glycerate 2-kinase: PSH84_22075.
  2-Phospho-D-glycerate <=> Phosphoenolpyruvate. 2-Phospho-D-glycerate <=> Phosphoenolpyruvate + H2O (R00658, EC 4.2.1.11). Catalysed by enolase 1/2/3: eno (PSH84_10330).
  2-Phospho-D-glycerate <=> 3-Phospho-D-glycerate (R01518, EC 5.4.2.12). Catalysed by 2,3-bisphosphoglycerate-independent phosphoglycerate mutase: gpmI (PSH84_06415).
  Ammonia <=> L-Glutamine. L-Glutamine + H2O <=> L-Glutamate + Ammonia (R00256, EC 3.5.1.2, 6.3.5.5). Catalysed by glutaminase: glsB (PSH84_23000); carbamoyl-phosphate synthase small subunit: carA.
  L-Proline <=> (S)-1-Pyrroline-5-carboxylate. L-Proline + Quinone <=> (S)-1-Pyrroline-5-carboxylate + Hydroquinone (R01253, EC 1.5.5.2). Catalysed by RHH-type transcriptional regulator, proline utilization regulon repressor / proline dehydrogenase / delta 1-pyrroline-5-carboxylate dehydrogenase: putA (PSH84_07095).
  ATP + Glycerol <=> ADP + sn-Glycerol 3-phosphate (R00847, EC 2.7.1.30). Catalysed by glycerol kinase: glpK (PSH84_02735).
  CDP-diacylglycerol <=> Phosphatidylserine. CDP-diacylglycerol + L-Serine <=> CMP + Phosphatidylserine (R01800, EC 2.7.8.8). Catalysed by CDP-diacylglycerol---serine O-phosphatidyltransferase: pssA (PSH84_18675).
  Phosphatidylserine <=> Phosphatidylethanolamine. Phosphatidylserine <=> Phosphatidylethanolamine + CO2 (R02055, EC 4.1.1.65). Catalysed by phosphatidylserine decarboxylase: asd (PSH84_07375).
  Phosphatidate <=> CDP-diacylglycerol. CTP + Phosphatidate <=> Diphosphate + CDP-diacylglycerol (R01799, EC 2.7.7.41). Catalysed by phosphatidate cytidylyltransferase: PSH84_10255.
  ADP <=> ATP. ATP + NDP <=> ADP + Nucleoside triphosphate (R00331, EC 2.7.4.6). Catalysed by nucleoside-diphosphate kinase: ndk (PSH84_09635).
  N-Acetyl-L-glutamate 5-semialdehyde <=> N-Acetyl-L-glutamate 5-phosphate. N-Acetyl-L-glutamate 5-semialdehyde + Orthophosphate + NADP+ <=> N-Acetyl-L-glutamate 5-phosphate + NADPH + H+ (R03443, EC 1.2.1.38). Catalysed by N-acetyl-gamma-glutamyl-phosphate reductase: argC (PSH84_21120), argC (PSH84_25705).
  sn-Glycerol 3-phosphate <=> Glycerone phosphate. sn-Glycerol 3-phosphate + NAD+ <=> Glycerone phosphate + NADH + H+ (R00842, EC 1.1.1.94). Catalysed by glycerol-3-phosphate dehydrogenase (NAD(P)+): PSH84_04300.
  sn-Glycerol 3-phosphate <=> Glycerone phosphate. sn-Glycerol 3-phosphate + NADP+ <=> Glycerone phosphate + NADPH + H+ (R00844, EC 1.1.1.94). Catalysed by glycerol-3-phosphate dehydrogenase (NAD(P)+): PSH84_04300.
  sn-Glycerol 3-phosphate <=> Glycerone phosphate. sn-Glycerol 3-phosphate + FAD <=> Glycerone phosphate + FADH2 (R00848, EC 1.1.5.3). Catalysed by glycerol-3-phosphate dehydrogenase: glpD (PSH84_02725).
  sn-Glycerol 3-phosphate <=> 1-Acyl-sn-glycerol 3-phosphate. sn-Glycerol 3-phosphate + Acyl-CoA <=> 1-Acyl-sn-glycerol 3-phosphate + CoA (R00851, EC 2.3.1.15). Catalysed by glycerol-3-phosphate O-acyltransferase: plsB (PSH84_10140).
  sn-Glycerol 3-phosphate <=> 1-Acyl-sn-glycerol 3-phosphate. Acyl phosphate + sn-Glycerol 3-phosphate <=> 1-Acyl-sn-glycerol 3-phosphate + Orthophosphate (R12241, EC 2.3.1.275). Catalysed by acyl phosphate:glycerol-3-phosphate acyltransferase: plsY (PSH84_25910).
  D-Ribulose 5-phosphate <=> D-Xylulose 5-phosphate (R01529, EC 5.1.3.1). Catalysed by ribulose-phosphate 3-epimerase: rpe (PSH84_25785).
  2-Polyprenyl-6-methoxy-1,4-benzoquinone <=> 2-Polyprenyl-3-methyl-6-methoxy-1,4-benzoquinone. 2-Polyprenyl-6-methoxy-1,4-benzoquinone + S-Adenosyl-L-methionine <=> 2-Polyprenyl-3-methyl-6-methoxy-1,4-benzoquinone + S-Adenosyl-L-homocysteine (R08774). Catalysed by demethylmenaquinone methyltransferase / 2-methoxy-6-polyprenyl-1,4-benzoquinol methylase: ubiE.
  D-Fructose 1,6-bisphosphate <=> Glycerone phosphate + D-Glyceraldehyde 3-phosphate (R01068, EC 4.1.2.13). Catalysed by fructose-bisphosphate aldolase, class II: fba (PSH84_26515).
  D-Glyceraldehyde 3-phosphate <=> Glycerone phosphate (R01015, EC 5.3.1.1). Catalysed by triosephosphate isomerase (TIM): tpiA (PSH84_08760).
  D-Glyceraldehyde 3-phosphate + D-Fructose 6-phosphate <=> D-Erythrose 4-phosphate + D-Xylulose 5-phosphate. D-Fructose 6-phosphate + D-Glyceraldehyde 3-phosphate <=> D-Erythrose 4-phosphate + D-Xylulose 5-phosphate (R01067, EC 2.2.1.1). Catalysed by transketolase: tkt (PSH84_26540).
  D-Glyceraldehyde 3-phosphate + Sedoheptulose 7-phosphate <=> D-Xylulose 5-phosphate + D-Ribose 5-phosphate. Sedoheptulose 7-phosphate + D-Glyceraldehyde 3-phosphate <=> D-Ribose 5-phosphate + D-Xylulose 5-phosphate (R01641, EC 2.2.1.1). Catalysed by transketolase: tkt.
  D-Ribose 5-phosphate <=> D-Ribulose 5-phosphate (R01056, EC 5.3.1.6). Catalysed by ribose 5-phosphate isomerase A: rpiA (PSH84_05850).
  D-Glyceraldehyde 3-phosphate + Sedoheptulose 7-phosphate <=> D-Erythrose 4-phosphate + D-Fructose 6-phosphate. Sedoheptulose 7-phosphate + D-Glyceraldehyde 3-phosphate <=> D-Erythrose 4-phosphate + D-Fructose 6-phosphate (R08575, EC 2.2.1.2). Catalysed by transaldolase: tal (PSH84_14115).
  D-Fructose 6-phosphate <=> D-Fructose 1,6-bisphosphate. D-Fructose 1,6-bisphosphate + H2O <=> D-Fructose 6-phosphate + Orthophosphate (R00762, EC 3.1.3.11). Catalysed by fructose-1,6-bisphosphatase I: PSH84_06505.
  2-Oxoadipate <=> Glutaryl-CoA. 2-Oxoadipate + CoA + NAD+ <=> Glutaryl-CoA + CO2 + NADH + H+ (R01933, EC 1.2.1.-). Catalysed by dihydrolipoyl dehydrogenase: lpdA; 2-oxoglutarate dehydrogenase E2 component (dihydrolipoamide succinyltransferase): odhB.
  Indole <=> L-Tryptophan. L-Serine + Indole <=> L-Tryptophan + H2O (R00674, EC 4.2.1.20). Catalysed by tryptophan synthase alpha chain: trpA.
  Urea-1-carboxylate <=> CO2. Urea-1-carboxylate + H2O <=> 2 CO2 + 2 Ammonia (R00005, EC 3.5.1.54). Catalysed by allophanate hydrolase: atzF (PSH84_11590).
  L-Arginine <=> L-Citrulline. L-Arginine + H2O <=> L-Citrulline + Ammonia (R00552, EC 3.5.3.6). Catalysed by arginine deiminase: arcA (PSH84_10965).
  L-Arginine <=> Agmatine. L-Arginine <=> Agmatine + CO2 (R00566, EC 4.1.1.19). Catalysed by arginine decarboxylase: speA (PSH84_07965).
  Agmatine <=> N-Carbamoylputrescine. Agmatine + H2O <=> N-Carbamoylputrescine + Ammonia (R01416, EC 3.5.3.12). Catalysed by agmatine deiminase: aguA (PSH84_06155).
  (S)-Malate <=> Oxaloacetate. (S)-Malate + Quinone <=> Oxaloacetate + Hydroquinone (R00361, EC 1.1.5.4). Catalysed by malate dehydrogenase (quinone): mqo (PSH84_01140), mqo (PSH84_20150).
  (S)-Malate <=> Fumarate. (S)-Malate <=> Fumarate + H2O (R01082, EC 4.2.1.2). Catalysed by fumarate hydratase, class I: PSH84_02330.
  alpha-D-Glucose 6-phosphate <=> beta-D-Glucose 6-phosphate (R02739, EC 5.3.1.9). Catalysed by glucose-6-phosphate isomerase: pgi (PSH84_24080).
  beta-D-Glucose 6-phosphate <=> D-Glucono-1,5-lactone 6-phosphate. beta-D-Glucose 6-phosphate + NADP+ <=> D-Glucono-1,5-lactone 6-phosphate + NADPH + H+ (R02736, EC 1.1.1.363, 1.1.1.49). Catalysed by glucose-6-phosphate 1-dehydrogenase: zwf (PSH84_11070), zwf (PSH84_19990).
  D-Glucono-1,5-lactone 6-phosphate <=> 6-Phospho-D-gluconate. D-Glucono-1,5-lactone 6-phosphate + H2O <=> 6-Phospho-D-gluconate (R02035, EC 3.1.1.31). Catalysed by 6-phosphogluconolactonase: pgl (PSH84_11075).
  6-Phospho-D-gluconate <=> D-Ribulose 5-phosphate. 6-Phospho-D-gluconate + NADP+ <=> D-Ribulose 5-phosphate + CO2 + NADPH + H+ (R01528, EC 1.1.1.44). Catalysed by 6-phosphogluconate dehydrogenase: gnd (PSH84_19995).
  6-Phospho-D-gluconate <=> D-Ribulose 5-phosphate. 6-Phospho-D-gluconate + NAD+ <=> D-Ribulose 5-phosphate + CO2 + NADH + H+ (R10221, EC 1.1.1.343). Catalysed by 6-phosphogluconate dehydrogenase: gnd.
  beta-D-Glucose 6-phosphate <=> D-Glucono-1,5-lactone 6-phosphate. beta-D-Glucose 6-phosphate + NAD+ <=> D-Glucono-1,5-lactone 6-phosphate + NADH + H+ (R10907, EC 1.1.1.363). Catalysed by glucose-6-phosphate 1-dehydrogenase: zwf.
  alpha-D-Glucose 6-phosphate <=> beta-D-Fructose 6-phosphate (R02740, EC 5.3.1.9). Catalysed by glucose-6-phosphate isomerase: pgi.
  alpha-D-Glucose 6-phosphate <=> D-Fructose 6-phosphate (R13199, EC 5.3.1.9). Catalysed by glucose-6-phosphate isomerase: pgi.
  D-Glucose 6-phosphate <=> D-Fructose 6-phosphate (R00771, EC 5.3.1.9). Catalysed by glucose-6-phosphate isomerase: pgi.
  1D-myo-Inositol 3-phosphate <=> myo-Inositol. 1D-myo-Inositol 3-phosphate + H2O <=> myo-Inositol + Orthophosphate (R01187, EC 3.1.3.25). Catalysed by myo-inositol-1(or 4)-monophosphatase: suhB (PSH84_09580).
  Starch <=> D-Glucose 1-phosphate. Starch + Orthophosphate <=> Amylose + D-Glucose 1-phosphate (R02111, EC 2.4.1.1). Catalysed by 4-alpha-glucanotransferase: malQ (PSH84_18475).
  Starch <=> Maltose + Dextrin. Starch <=> Dextrin + Maltose (R02112, EC 3.2.1.1). Catalysed by maltose alpha-D-glucosyltransferase / alpha-amylase: treS (PSH84_15050).
  Maltodextrin <=> Maltose. Maltodextrin + H2O <=> Maltose (R11262, EC 3.2.1.1). Catalysed by maltose alpha-D-glucosyltransferase / alpha-amylase: treS.
  alpha,alpha-Trehalose <=> D-Glucose. alpha,alpha-Trehalose + H2O <=> 2 D-Glucose (R00010, EC 3.2.1.28). Catalysed by alpha,alpha-trehalase: treA (PSH84_20910).
  O-Succinyl-L-homoserine <=> Succinate + L-Cystathionine. O-Succinyl-L-homoserine + L-Cysteine <=> L-Cystathionine + Succinate (R03260, EC 2.5.1.48). Catalysed by cystathionine gamma-synthase: PSH84_25085.
  Succinate <=> Succinyl-CoA. ATP + Succinate + CoA <=> ADP + Orthophosphate + Succinyl-CoA (R00405, EC 6.2.1.5). Catalysed by succinyl-CoA synthetase alpha subunit: sucD (PSH84_04220); succinyl-CoA synthetase beta subunit: sucC (PSH84_04215).
  Succinate <=> Fumarate. Quinone + Succinate <=> Hydroquinone + Fumarate (R02164, EC 1.3.5.1). Catalysed by succinate dehydrogenase flavoprotein subunit: sdhA (PSH84_04190); succinate dehydrogenase iron-sulfur subunit: PSH84_04195; succinate dehydrogenase cytochrome b subunit: sdhC (PSH84_04180); succinate dehydrogenase membrane anchor subunit: sdhD (PSH84_04185).
  L-Threonine <=> 2-Oxobutanoate. L-Threonine <=> 2-Oxobutanoate + Ammonia (R00996, EC 4.3.1.19). Catalysed by threonine dehydratase: ilvA, PSH84_21415.
  Fe-coproporphyrin III <=> Coproporphyrin III. Fe-coproporphyrin III + 2 H+ <=> Coproporphyrin III + Fe2+ (R11329, EC 4.99.1.9). Catalysed by protoporphyrin/coproporphyrin ferrochelatase: hemH.
  Aminofructose 6-phosphate <=> Iminoerythrose 4-phosphate. Aminofructose 6-phosphate + D-Ribose 5-phosphate <=> Iminoerythrose 4-phosphate + Sedoheptulose 7-phosphate (R06590, EC 2.2.1.1). Catalysed by transketolase: tkt.
  AMP <=> ADP. ATP + AMP <=> 2 ADP (R00127, EC 2.7.4.3). Catalysed by adenylate kinase: adk (PSH84_10070).
  IMP <=> 1-(5'-Phosphoribosyl)-5-formamido-4-imidazolecarboxamide. IMP + H2O <=> 1-(5'-Phosphoribosyl)-5-formamido-4-imidazolecarboxamide (R01127, EC 3.5.4.10). Catalysed by phosphoribosylaminoimidazolecarboxamide formyltransferase / IMP cyclohydrolase: purH (PSH84_07895).
  IMP <=> Xanthosine 5'-phosphate. IMP + NAD+ + H2O <=> Xanthosine 5'-phosphate + NADH + H+ (R01130, EC 1.1.1.205). Catalysed by IMP dehydrogenase: guaB (PSH84_09720).
  Xanthosine 5'-phosphate <=> Xanthosine. Xanthosine 5'-phosphate + H2O <=> Xanthosine + Orthophosphate (R02719, EC 3.1.3.5). Catalysed by 5'/3'-nucleotidase: surE (PSH84_10370).
  Sulfate <=> Adenylyl sulfate. ATP + Sulfate <=> Diphosphate + Adenylyl sulfate (R00529, EC 2.7.7.4). Catalysed by bifunctional enzyme CysN/CysC: cysN (PSH84_01210); sulfate adenylyltransferase subunit 2: cysD (PSH84_01205).
  L-Asparagine <=> L-Aspartate. ATP + L-Aspartate + L-Glutamine + H2O <=> AMP + Diphosphate + L-Asparagine + L-Glutamate (R00578, EC 6.3.5.4). Catalysed by asparagine synthase (glutamine-hydrolysing): PSH84_12750.
  N-Acetylornithine <=> L-Ornithine. N-Acetylornithine + H2O <=> Acetate + L-Ornithine (R00669, EC 3.5.1.16). Catalysed by acetylornithine deacetylase: argE (PSH84_17895), argE (PSH84_18950), argE (PSH84_19250), argE (PSH84_27290).
  5-Phosphoribosylamine <=> 5-Phospho-alpha-D-ribose 1-diphosphate. 5-Phosphoribosylamine + Diphosphate + L-Glutamate <=> L-Glutamine + 5-Phospho-alpha-D-ribose 1-diphosphate + H2O (R01072, EC 2.4.2.14). Catalysed by amidophosphoribosyltransferase: purF (PSH84_23475).
  Butanoyl-CoA <=> Crotonoyl-CoA. Butanoyl-CoA + FAD <=> FADH2 + Crotonoyl-CoA (R01175, EC 1.3.8.7). Catalysed by acyl-CoA dehydrogenase: PSH84_14790.
  (S)-3-Hydroxybutanoyl-CoA <=> Acetoacetyl-CoA. (S)-3-Hydroxybutanoyl-CoA + NAD+ <=> Acetoacetyl-CoA + NADH + H+ (R01975, EC 1.1.1.35). Catalysed by 3-hydroxyacyl-CoA dehydrogenase / enoyl-CoA hydratase / 3-hydroxybutyryl-CoA epimerase / enoyl-CoA isomerase: fadB (PSH84_13960).
  Prunasin <=> Mandelonitrile. Prunasin + H2O <=> Mandelonitrile + D-Glucose (R02558, EC 3.2.1.21). Catalysed by beta-glucosidase: bglX.
  Prunasin <=> Amygdalin. Prunasin + D-Glucose <=> Amygdalin + H2O (R02985, EC 3.2.1.21). Catalysed by beta-glucosidase: bglX.
  (S)-3-Hydroxybutanoyl-CoA <=> Crotonoyl-CoA. (S)-3-Hydroxybutanoyl-CoA <=> Crotonoyl-CoA + H2O (R03026, EC 4.2.1.17). Catalysed by 3-hydroxyacyl-CoA dehydrogenase / enoyl-CoA hydratase / 3-hydroxybutyryl-CoA epimerase / enoyl-CoA isomerase: fadB.
  (S)-2-Methylbutanoyl-CoA <=> 2-Methylbut-2-enoyl-CoA. (S)-2-Methylbutanoyl-CoA + Acceptor <=> 2-Methylbut-2-enoyl-CoA + Reduced acceptor (R03172, EC 1.3.8.7). Catalysed by acyl-CoA dehydrogenase: PSH84_14790.
  5-Phosphoribosylamine <=> 5'-Phosphoribosylglycinamide. ATP + 5-Phosphoribosylamine + Glycine <=> ADP + Orthophosphate + 5'-Phosphoribosylglycinamide (R04144, EC 6.3.4.13). Catalysed by phosphoribosylamine---glycine ligase: purD (PSH84_07890).
  5'-Phosphoribosylglycinamide <=> 5'-Phosphoribosyl-N-formylglycinamide. 10-Formyltetrahydrofolate + 5'-Phosphoribosylglycinamide <=> Tetrahydrofolate + 5'-Phosphoribosyl-N-formylglycinamide (R04325, EC 2.1.2.2). Catalysed by phosphoribosylglycinamide formyltransferase 1: purN (PSH84_03580).
  2-(Formamido)-N1-(5'-phosphoribosyl)acetamidine <=> Aminoimidazole ribotide. ATP + 2-(Formamido)-N1-(5'-phosphoribosyl)acetamidine <=> ADP + Orthophosphate + Aminoimidazole ribotide (R04208, EC 6.3.3.1). Catalysed by phosphoribosylformylglycinamidine cyclo-ligase: purM (PSH84_03585).
  Aminoimidazole ribotide <=> 5-Carboxyamino-1-(5-phospho-D-ribosyl)imidazole. ATP + Aminoimidazole ribotide + HCO3- <=> ADP + Orthophosphate + 5-Carboxyamino-1-(5-phospho-D-ribosyl)imidazole (R07404, EC 6.3.4.18). Catalysed by 5-(carboxyamino)imidazole ribonucleotide synthase: PSH84_00565.
  1-(5'-Phosphoribosyl)-5-amino-4-(N-succinocarboxamide)-imidazole <=> 1-(5'-Phosphoribosyl)-5-amino-4-imidazolecarboxamide. 1-(5'-Phosphoribosyl)-5-amino-4-(N-succinocarboxamide)-imidazole <=> Fumarate + 1-(5'-Phosphoribosyl)-5-amino-4-imidazolecarboxamide (R04559, EC 4.3.2.2). Catalysed by adenylosuccinate lyase: purB (PSH84_22720).
  1-(5'-Phosphoribosyl)-5-amino-4-imidazolecarboxamide <=> 1-(5'-Phosphoribosyl)-5-formamido-4-imidazolecarboxamide. 10-Formyltetrahydrofolate + 1-(5'-Phosphoribosyl)-5-amino-4-imidazolecarboxamide <=> Tetrahydrofolate + 1-(5'-Phosphoribosyl)-5-formamido-4-imidazolecarboxamide (R04560, EC 2.1.2.3). Catalysed by phosphoribosylaminoimidazolecarboxamide formyltransferase / IMP cyclohydrolase: purH.
  5'-Phosphoribosylglycinamide <=> 5'-Phosphoribosyl-N-formylglycinamide. Formate + ATP + 5'-Phosphoribosylglycinamide <=> ADP + Orthophosphate + 5'-Phosphoribosyl-N-formylglycinamide (R06974, EC 6.3.1.21). Catalysed by phosphoribosylglycinamide formyltransferase 2: purT (PSH84_02135).
  (2S,3S)-3-Hydroxy-2-methylbutanoyl-CoA <=> 2-Methylacetoacetyl-CoA. (2S,3S)-3-Hydroxy-2-methylbutanoyl-CoA + NAD+ <=> 2-Methylacetoacetyl-CoA + NADH + H+ (R04203, EC 1.1.1.35). Catalysed by 3-hydroxyacyl-CoA dehydrogenase / enoyl-CoA hydratase / 3-hydroxybutyryl-CoA epimerase / enoyl-CoA isomerase: fadB.
  (2S,3S)-3-Hydroxy-2-methylbutanoyl-CoA <=> 2-Methylbut-2-enoyl-CoA. (2S,3S)-3-Hydroxy-2-methylbutanoyl-CoA <=> 2-Methylbut-2-enoyl-CoA + H2O (R04204, EC 4.2.1.17). Catalysed by 3-hydroxyacyl-CoA dehydrogenase / enoyl-CoA hydratase / 3-hydroxybutyryl-CoA epimerase / enoyl-CoA isomerase: fadB.
  2-Octaprenyl-6-methoxy-1,4-benzoquinone <=> 2-Octaprenyl-3-methyl-6-methoxy-1,4-benzoquinone. 2-Octaprenyl-6-methoxy-1,4-benzoquinone + S-Adenosyl-L-methionine <=> 2-Octaprenyl-3-methyl-6-methoxy-1,4-benzoquinone + S-Adenosyl-L-homocysteine (R04990). Catalysed by demethylmenaquinone methyltransferase / 2-methoxy-6-polyprenyl-1,4-benzoquinol methylase: ubiE.
  Ethanol <=> Acetaldehyde. Ethanol + 2 Ferricytochrome c <=> 2 Ferrocytochrome c + Acetaldehyde + 2 H+ (R05198, EC 1.1.2.8). Catalysed by alcohol dehydrogenase (cytochrome c): PSH84_20175.
  2-Octaprenyl-3-methyl-5-hydroxy-6-methoxy-1,4-benzoquinone <=> Ubiquinone-8. 2-Octaprenyl-3-methyl-5-hydroxy-6-methoxy-1,4-benzoquinone + S-Adenosyl-L-methionine <=> Ubiquinone-8 + S-Adenosyl-L-homocysteine (R05614, EC 2.1.1.64). Catalysed by 2-polyprenyl-6-hydroxyphenyl methylase / 3-demethylubiquinone-9 3-methyltransferase: ubiG.
  UDP-glucose <=> D-Glucose 1-phosphate. UTP + D-Glucose 1-phosphate <=> Diphosphate + UDP-glucose (R00289, EC 2.7.7.9). Catalysed by UTP--glucose-1-phosphate uridylyltransferase: galU (PSH84_22140).
  Sucrose <=> D-Fructose. Sucrose + H2O <=> D-Fructose + D-Glucose (R00801, EC 3.2.1.20). Catalysed by alpha-glucosidase: PSH84_25380.
  Enzyme N6-(dihydrolipoyl)lysine + NAD+ <=> Enzyme N6-(lipoyl)lysine + NADH + H+ (R07618, EC 1.8.1.4). Catalysed by dihydrolipoyl dehydrogenase: lpdA.

Other genes on the map:
  glpE (PSH84_25875): thiosulfate sulfurtransferase [K02439; EC 2.8.1.1]
  plsX (PSH84_04640): phosphate acyltransferase [K03621; EC 2.3.1.274]

This pathway is Biosynthesis of secondary metabolites - Pseudomonas beijingensis.
KEGG pathway pbej01110

Modules complete in this genome:
  Valine/isoleucine biosynthesis, pyruvate => valine / 2-oxobutanoate => isoleucine (M00019)
  Cysteine biosynthesis, serine => cysteine (M00021)
  Shikimate pathway, phosphoenolpyruvate + erythrose-4P => chorismate (M00022)
  Tryptophan biosynthesis, chorismate => tryptophan (M00023)
  Phenylalanine biosynthesis, chorismate => phenylpyruvate => phenylalanine (M00024)
  Riboflavin biosynthesis, plants and bacteria, GTP => riboflavin/FMN/FAD (M00125)
  Histidine biosynthesis, PRPP => histidine (M00026)
  dTDP-L-Rha biosynthesis, Glc-1P => dTDP-L-Rha (M00793)
